Biosynthesis of terpenoids and steroids in an organism or community that the file does not name
Subsystem of iPB890 (Fxe/biomodels), a genome-scale metabolic model of an organism or community that the file does not name. It holds 9 reactions and 13 genes.

- Pyrophosphate + UMP <=> 5-Phospho-alpha-D-ribose 1-diphosphate + Uracil in the cytoplasm. UMP:pyrophosphate phosphoribosyltransferase (EC 1.17.1.2), encoded by PST3958 or PST3175.
- Butanoyl-CoA + FAD + H2O + NAD+ => Acetoacetyl-CoA + FADH2 + H+ + NADH in the cytoplasm. fatty acid oxidation (Butanoyl-CoA ) (EC 1.1.1.267), encoded by PST1726 or PST1915 or PST0099 or PST0310.
- CTP + 2-C-Methyl-D-erythritol 4-phosphate + H+ => 4-(Cytidine 5'-diphospho)-2-C-methyl-D-erythritol + Pyrophosphate in the cytoplasm. CTP: 2-C-Methyl-D-erythritol 4-phosphate cytidylyltransferase (EC 2.7.7.60), encoded by PST1559.
- 4-(Cytidine 5'-diphospho)-2-C-methyl-D-erythritol + ATP => ADP + H+ + 2-Phospho-4-(cytidine 5'-diphospho)-2-C-methyl-D-erythritol in the cytoplasm. ATP: 4-(Cytidine 5'-diphospho)-2-C-methyl-D-erythritol2-phosphotransferase (EC 2.7.1.148), encoded by PST3186.
- D-Glyceraldehyde 3-phosphate + Pyruvate + H+ => CO2 + 1-Deoxy-D-xylulose 5-phosphate in the cytoplasm. 1-Deoxy-D-xylulose-5-phosphate pyruvate-lyase (carboxylating) (EC 2.2.1.7), encoded by PST3706.
- 2-C-Methyl-D-erythritol 2,4-cyclodiphosphate + H+ => H2O + 1-Hydroxy-2-methyl-2-butenyl 4-diphosphate in the cytoplasm. (E)-4-hydroxy-3-methylbut-2-en-1-yl-diphosphate: oxidoreductase (hydrating) (EC 1.17.7.1), encoded by PST3031.
- NADPH + 1-Hydroxy-2-methyl-2-butenyl 4-diphosphate + H+ <=> H2O + NADP+ + Isopentenyl diphosphate in the cytoplasm. isopentenyl-diphosphate:NAD(P)+ oxidoreductase (EC 1.17.1.2), encoded by PST0967.
- Dimethylallyl diphosphate + Isopentenyl diphosphate => Pyrophosphate + Geranyl diphosphate in the cytoplasm. Dimethylallyl-diphosphate:isopentenyl-diphosphatedimethylallyltranstransferase (EC 2.5.1.1), encoded by PST3705 or PST3877.
- Geranyl diphosphate + Isopentenyl diphosphate => Pyrophosphate + trans,trans-Farnesyl diphosphate in the cytoplasm. Geranyl-diphosphate:isopentenyl-diphosphate geranyltrans-transferase (EC 2.5.1.10), encoded by PST3705 or PST3877.